46228.9 (emmamglass/ProbioticsAndWomensHealth): Tyrosine metabolism
Organism: [Ruminococcus] lactaris
4 reactions and 4 genes.
The model file names no subsystems; reactions are grouped by the subsystem or pathway that their identifiers have in BiGG, VMH, KEGG or MetaCyc, so a group may be only a fragment of its pathway.
Gene identifiers with a prefix, such as fcl:A4G17_04940, appear to be sequence matches in KEGG and can belong to other species.

1. 3-Hydroxyphenylacetate,NADH:oxygen oxidoreductase (3-hydroxylating), EC 1.14.13.3, 1.14.14.9
   O2 + 3-Hydroxyphenylacetate + NADH + H+ → Homoprotocatechuate + H2O + NAD  (cytosol)
   Genes: fcl:A4G17_04940

2. 4-hydroxyphenylacetate,NADH:oxygen oxidoreductase (3-hydroxylating), EC 1.14.13.3, 1.14.14.9
   4-Hydroxyphenylacetate + NADH + O2 + H+ → Homoprotocatechuate + H2O + NAD  (cytosol)
   Genes: fcl:A4G17_04940

3. 3,4-Dihydroxyphenylglycolaldehyde Reductase, EC 1.1.1.1
   3,4-Dihydroxymandelaldehyde + NADH + H+ ⇌ 3,4-Dihydroxyphenylethyleneglycol + NAD  (cytosol)
   Genes: sbu:SpiBuddy_2716 or rto:RTO_09610

4. rxn01203, EC 4.1.2.-
   4-Oxobutanoate + Pyruvate ⇌ 2,4-Dihydroxyhept-2-enedioate  (cytosol)
   Genes: gai:IMCC3135_16390